2702.194 (emmamglass/bacterialvaginosis_interactions): Galactose metabolism
Organism: Gardnerella vaginalis
7 reactions and 18 genes.
The model file names no subsystems; reactions are grouped by the subsystem or pathway that their identifiers have in BiGG, VMH, KEGG or MetaCyc, so a group may be only a fragment of its pathway.
The model names genes by KEGG entries, such as aft:BBF96_01660. These are probably homologs, not this organism's own genes.

- Sucrose + H2O <-> D-Fructose + ALPHA-D-GLUCOSE in the cytosol. Sucrose Alpha-Glucohydrolase (EC 3.2.1.10, 3.2.1.20, 3.2.1.26), encoded by aft:BBF96_01660 or ane:AN27039_2097 or bfr:BF1397 or gvg:HMPREF0421_20204.
- beta-Lactose + H2O <-> beta D-Galactose + ALPHA-D-GLUCOSE in the cytosol. Lactose galactohydrolase (EC 3.2.1.108), encoded by bbp:BBPR_0482 or gvg:HMPREF0421_21247 or alus:STSP2_02529 or gvg:HMPREF0421_20100 or gvg:HMPREF0421_21246 or lrs:PX52LOC_03356.
- UDP-glucose <-> UDP-galactose in the cytosol. 4-epimerase (EC 5.1.3.2), encoded by gvg:HMPREF0421_21174 or con:TQ29_09885.
- D-Galactose 1-phosphate + UDP-glucose <-> UDP-galactose + Glucose-1-phosphate in the cytosol. UDPglucose:alpha-D-galactose-1-phosphate uridylyltransferase (EC 2.7.7.12), encoded by gvg:HMPREF0421_21183 or gvg:HMPREF0421_21097.
- UDP-galactose <-> UDP-D-galacto-1,4-furanose in the cytosol. UDP-D-galactopyranose furanomutase (EC 5.4.99.9), encoded by lacy:A4V08_23345 or gvg:HMPREF0421_20414.
- beta-Lactose + Protein N-pros-phosphohistidine <-> Lactose-6-phosphate + Protein histidine in the cytosol. Protein-N(pai)-phosphohistidine:sugar N(pai)-phosphotransferase (EC 2.7.1.69), encoded by erm:EYR00_14535.
- ATP + Galactose <-> ADP + H+ + D-Galactose 1-phosphate in the cytosol. ATP:D-galactose 1-phosphotransferase (EC 2.7.1.6), encoded by gvg:HMPREF0421_21182.